One subsystem of Gut microbiome atlas model msp_1011, a genome-scale metabolic model of [Clostridium] sp. CAG:557 (metagenomic species pangenome msp_1011): 8 reactions.
The model file names no subsystems; reactions are grouped by the subsystem or pathway that their identifiers have in BiGG, VMH, KEGG or MetaCyc, so a group may be only a fragment of its pathway.

1. Phosphatidylcholine cholinephosphohydrolase, EC 3.1.4.3
   H2O + Lecithin -> Phosphocholine + 1,2-Diacyl-sn-glycerol  (cytosol)

2. CTP:phosphatidate cytidyltransferase, EC 2.7.7.41
   CTP + 1,2-diacyl-sn-glycerol 3-phosphate <-> PPi + CDP-diacylglycerol  (cytosol)

3. CDPdiacylglycerol:sn-glycerol-3-phosphate 3-phosphatidyltransferase, EC 2.7.8.5
   Glycerol-3-phosphate + CDP-diacylglycerol -> CMP + Phosphatidylglycerophosphate  (cytosol)

4. rxn06081, EC 2.7.8.-
   CDP-diacylglycerol + Phosphatidylglycerol -> CMP + Cardiolipin  (cytosol)

5. Phosphatidylglycerol cholinephosphohydrolase, EC 3.1.4.3
   H2O + Phosphatidylglycerol -> Glycerol-3-phosphate + 1,2-Diacyl-sn-glycerol  (cytosol)

6. sn-Glycerol-3-phosphate:(acceptor) 2-oxidoreductase, EC 1.1.99.5
   FAD + Glycerol-3-phosphate <-> Glycerone-phosphate + FADH2  (cytosol)

7. sn-Glycerol-3-phosphate:NAD+ 2-oxidoreductase, EC 1.1.1.8, 1.1.1.94, 1.1.1.261
   NADH + H+ + Glycerone-phosphate -> NAD + Glycerol-3-phosphate  (cytosol)

8. Phosphatidylethanolamine cholinephosphohydrolase, EC 3.1.4.3
   H2O + H+ + Phosphatidylethanolamine -> Phosphoethanolamine + 1,2-Diacyl-sn-glycerol  (cytosol)

Subsystem: Glycerophospholipid metabolism